AGORA2 Blautia nov ERR1022426: Sulfur metabolism
Organism: Blautia nov ERR1022426
3 reactions and 7 genes.

- AMP + FAD + 2 H+ + Sulfite <-> 5-adenylyl sulfate(2-) + FADH2 in the cytosol. AMP,sulfite:(FAD) oxidoreductase (EC 1.8.99.2), encoded by ERR1022426.contigs.RAST.CDS.1953 and ERR1022426.contigs.RAST.CDS.1954.
- ATP + GTP + H2O + sulfate -> 5-adenylyl sulfate(2-) + GDP + phosphate + Diphosphate in the cytosol. Sulfate adenyltransferase (EC 2.7.7.4), encoded by ERR1022426.contigs.RAST.CDS.1956 and ERR1022426.contigs.RAST.CDS.1955.
- H+ + NADPH + Oxidized thioredoxin <-> NADP+ + Reduced thioredoxin in the cytosol. Thioredoxin reductase (EC 1.8.1.9), encoded by ERR1022426.contigs.RAST.CDS.2472 or ERR1022426.contigs.RAST.CDS.1114 or ERR1022426.contigs.RAST.CDS.939.